Pathway: Lipopolysaccharide biosynthesis - Halomonas sp. H10-59
KEGG pathway hahq00540
Organism: Halomonas sp. H10-59 (Prokaryotes > Bacteria > other Gammaproteobacteria > Oceanospirillales)
Derived from the reference map by orthology, which does not show that the pathway is active here.
Only part of this genome's gene assignments is listed here.
Class: Metabolism > Glycan biosynthesis and metabolism

[Reactions]
UDP-N-acetyl-alpha-D-glucosamine => UDP-3-O-(3-hydroxytetradecanoyl)-N-acetylglucosamine. (3R)-3-Hydroxytetradecanoyl-[acyl-carrier protein] + UDP-N-acetyl-alpha-D-glucosamine <=> Acyl-carrier protein + UDP-3-O-(3-hydroxytetradecanoyl)-N-acetylglucosamine (R04567, EC 2.3.1.129). Catalysed by UDP-N-acetylglucosamine acyltransferase: lpxA (NFG57_17190).
UDP-3-O-(3-hydroxytetradecanoyl)-N-acetylglucosamine => UDP-3-O-(3-hydroxytetradecanoyl)-D-glucosamine. UDP-3-O-(3-hydroxytetradecanoyl)-N-acetylglucosamine + H2O <=> UDP-3-O-(3-hydroxytetradecanoyl)-D-glucosamine + Acetate (R04587, EC 3.5.1.108). Catalysed by UDP-3-O-[3-hydroxymyristoyl] N-acetylglucosamine deacetylase: lpxC (NFG57_07545).
UDP-2,3-bis(3-hydroxytetradecanoyl)glucosamine + Lipid X => Lipid A disaccharide. UDP-2,3-bis(3-hydroxytetradecanoyl)glucosamine + Lipid X <=> UDP + Lipid A disaccharide (R04606, EC 2.4.1.182). Catalysed by lipid-A-disaccharide synthase: lpxB (NFG57_17185).
